Nucleotide metabolism - Marinobacter sp. NP-4(2019)
KEGG pathway manp01232
Organism: Marinobacter sp. NP-4(2019) (Prokaryotes > Bacteria > other Gammaproteobacteria > Marinobacter)
Genes are placed on KEGG's reference pathway by orthology. The organism may not use every step.
Class: Pathway map

Deoxyribonucleotide biosynthesis, ADP/GDP/CDP/UDP => dATP/dGTP/dCTP/dUTP (module M00053, complete in this genome):
1) ADP => dADP. dADP + Thioredoxin disulfide + H2O <=> Thioredoxin + ADP (R02017, EC 1.17.4.1). Catalysed by ribonucleoside-diphosphate reductase alpha chain: EHN06_09025, EHN06_20130; ribonucleoside-diphosphate reductase beta chain: EHN06_20125.
2) dADP <=> dATP. ATP + dADP <=> ADP + dATP (R01137, EC 2.7.4.6). Catalysed by nucleoside-diphosphate kinase: EHN06_09220.
3) New starting compound: GDP => dGDP. dGDP + Thioredoxin disulfide + H2O <=> GDP + Thioredoxin (R02019, EC 1.17.4.1). Catalysed by ribonucleoside-diphosphate reductase alpha chain: EHN06_09025, EHN06_20130; ribonucleoside-diphosphate reductase beta chain: EHN06_20125.
4) dGDP <=> dGTP. ATP + dGDP <=> ADP + dGTP (R01857, EC 2.7.4.6). Catalysed by nucleoside-diphosphate kinase: EHN06_09220.
5) New starting compound: CDP => dCDP. dCDP + Thioredoxin disulfide + H2O <=> Thioredoxin + CDP (R02024, EC 1.17.4.1). Catalysed by ribonucleoside-diphosphate reductase alpha chain: EHN06_09025, EHN06_20130; ribonucleoside-diphosphate reductase beta chain: EHN06_20125.
6) dCDP <=> dCTP. ATP + dCDP <=> ADP + dCTP (R02326, EC 2.7.4.6). Catalysed by nucleoside-diphosphate kinase: EHN06_09220.
7) New starting compound: UDP <=> dUDP. dUDP + Thioredoxin disulfide + H2O <=> Thioredoxin + UDP (R02018, EC 1.17.4.1). Catalysed by ribonucleoside-diphosphate reductase alpha chain: EHN06_09025, EHN06_20130; ribonucleoside-diphosphate reductase beta chain: EHN06_20125.
8) dUDP <=> dUTP. ATP + dUDP <=> ADP + dUTP (R02331, EC 2.7.4.6). Catalysed by nucleoside-diphosphate kinase: EHN06_09220.

Pyrimidine deoxyribonucleotide biosynthesis, UDP => dTTP (module M00938, complete in this genome):
1) UDP <=> dUDP. Reaction R02018 (EHN06_09025, EHN06_20130, EHN06_20125), as in step 7 of module M00053.
2) dUDP <=> dUTP. Reaction R02331 (EHN06_09220), as in step 8 of module M00053.
3) dUTP => dUMP. dUTP + H2O <=> dUMP + Diphosphate (R02100, EC 3.6.1.23). Catalysed by dUTP diphosphatase: EHN06_18270.
4) dUMP => dTMP. dUMP + 5,10-Methylenetetrahydrofolate <=> Dihydrofolate + dTMP (R02101, EC 2.1.1.45). Catalysed by thymidylate synthase: EHN06_05005.
5) dTMP => dTDP. ATP + dTMP <=> ADP + dTDP (R02094, EC 2.7.4.9). Catalysed by dTMP kinase: EHN06_12710.
6) dTDP <=> dTTP. ATP + dTDP <=> ADP + dTTP (R02093, EC 2.7.4.6). Catalysed by nucleoside-diphosphate kinase: EHN06_09220.

Guanine ribonucleotide biosynthesis, IMP => GDP,GTP (module M00050, complete in this genome):
1) IMP => Xanthosine 5'-phosphate. IMP + NAD+ + H2O <=> Xanthosine 5'-phosphate + NADH + H+ (R01130, EC 1.1.1.205). Catalysed by IMP dehydrogenase: guaB (EHN06_11840).
2) Xanthosine 5'-phosphate => GMP. ATP + Xanthosine 5'-phosphate + Ammonia <=> AMP + Diphosphate + GMP (R01230, EC 6.3.5.2). Catalysed by GMP synthase (glutamine-hydrolysing): EHN06_06365, EHN06_11835. Alternatively: ATP + Xanthosine 5'-phosphate + L-Glutamine + H2O <=> AMP + Diphosphate + GMP + L-Glutamate (R01231, EC 6.3.5.2). Catalysed by GMP synthase (glutamine-hydrolysing): EHN06_06365, EHN06_11835.
3) GMP <=> GDP. ATP + GMP <=> ADP + GDP (R00332, EC 2.7.4.8). Catalysed by guanylate kinase: EHN06_03550.
4) GDP <=> GTP. ATP + GDP <=> ADP + GTP (R00330, EC 2.7.4.6). Catalysed by nucleoside-diphosphate kinase: EHN06_09220.

Pyrimidine ribonucleotide biosynthesis, UMP => UDP/UTP,CDP/CTP (module M00052, complete in this genome):
1) UMP <=> UDP. ATP + UMP <=> ADP + UDP (R00158, EC 2.7.4.22). Catalysed by uridylate kinase: EHN06_07465.
2) UDP <=> UTP. ATP + UDP <=> ADP + UTP (R00156, EC 2.7.4.6). Catalysed by nucleoside-diphosphate kinase: EHN06_09220.
3) UTP => CTP. ATP + UTP + Ammonia <=> ADP + Orthophosphate + CTP (R00571, EC 6.3.4.2). Catalysed by CTP synthase: EHN06_08015. Alternatively: ATP + UTP + L-Glutamine + H2O <=> ADP + Orthophosphate + CTP + L-Glutamate (R00573, EC 6.3.4.2). Catalysed by CTP synthase: EHN06_08015.
4) CTP <=> CDP. ATP + CDP <=> ADP + CTP (R00570, EC 2.7.4.6). Catalysed by nucleoside-diphosphate kinase: EHN06_09220.

Adenine ribonucleotide biosynthesis, IMP => ADP,ATP (module M00049, complete in this genome):
1) IMP => N6-(1,2-Dicarboxyethyl)-AMP. GTP + IMP + L-Aspartate <=> GDP + Orthophosphate + N6-(1,2-Dicarboxyethyl)-AMP (R01135, EC 6.3.4.4). Catalysed by adenylosuccinate synthase: EHN06_14375.
2) N6-(1,2-Dicarboxyethyl)-AMP => AMP. N6-(1,2-Dicarboxyethyl)-AMP <=> Fumarate + AMP (R01083, EC 4.3.2.2). Catalysed by adenylosuccinate lyase: EHN06_12025.
3) AMP <=> ADP. ATP + AMP <=> 2 ADP (R00127, EC 2.7.4.3). Catalysed by adenylate kinase: EHN06_05790.
4) ADP <=> ATP. ATP + NDP <=> ADP + Nucleoside triphosphate (R00331, EC 2.7.4.6). Catalysed by nucleoside-diphosphate kinase: EHN06_09220.

Adenine ribonucleotide degradation, AMP => Urate (module M00958, partly present):
1) AMP => IMP. Reaction R00181. No gene is listed for this step.
2) IMP => Inosine. IMP + H2O <=> Inosine + Orthophosphate (R01126, EC 3.1.3.5, 3.1.3.-). Catalysed by 5'/3'-nucleotidase: surE (EHN06_01465), surE (EHN06_08050); GMP/IMP 5'-nucleotidase: EHN06_19180.
3) From the substrate of step 1: AMP => Adenosine. AMP + H2O <=> Adenosine + Orthophosphate (R00183, EC 3.1.3.5). Catalysed by 5'/3'-nucleotidase: surE.
4) Adenosine => Inosine. Adenosine + H2O <=> Inosine + Ammonia (R01560, EC 3.5.4.4). Catalysed by purine-nucleoside/S-methyl-5'-thioadenosine phosphorylase / adenosine deaminase: pgeF (EHN06_04700).
5) Inosine <=> Hypoxanthine. Inosine + Orthophosphate <=> Hypoxanthine + alpha-D-Ribose 1-phosphate (R01863, EC 2.4.2.1). Catalysed by purine-nucleoside/S-methyl-5'-thioadenosine phosphorylase / adenosine deaminase: pgeF; purine/pyrimidine-nucleoside phosphorylase: EHN06_14845.
6) Hypoxanthine => Xanthine. Reaction R01768 or R01769. No gene is listed for this step.
7) Xanthine => Urate. Reaction R02103 or R02107. No gene is listed for this step.

Guanine ribonucleotide degradation, GMP => Urate (module M00959, partly present):
1) GMP => Guanosine. GMP + H2O <=> Guanosine + Orthophosphate (R01227, EC 3.1.3.5, 3.1.3.-). Catalysed by 5'/3'-nucleotidase: surE; GMP/IMP 5'-nucleotidase: EHN06_19180.
2) Guanosine <=> Guanine. Guanosine + Orthophosphate <=> Guanine + alpha-D-Ribose 1-phosphate (R02147, EC 2.4.2.1). Catalysed by purine-nucleoside/S-methyl-5'-thioadenosine phosphorylase / adenosine deaminase: pgeF; purine/pyrimidine-nucleoside phosphorylase: EHN06_14845.
3) Guanine => Xanthine. Reaction R01676. No gene is listed for this step.
4) Xanthine => Urate. Reaction R02103 or R02107. No gene is listed for this step.

Further reactions:
* AMP => Adenine. AMP + H2O <=> Adenine + D-Ribose 5-phosphate (R00182, EC 3.2.2.4). Catalysed by pyrimidine/purine-5'-nucleotide nucleosidase: EHN06_18715.
* Adenine <=> AMP. AMP + Diphosphate <=> Adenine + 5-Phospho-alpha-D-ribose 1-diphosphate (R00190, EC 2.4.2.7). Catalysed by adenine phosphoribosyltransferase: EHN06_14630.
* Hypoxanthine => IMP. IMP + Diphosphate <=> Hypoxanthine + 5-Phospho-alpha-D-ribose 1-diphosphate (R01132, EC 2.4.2.8). Catalysed by hypoxanthine phosphoribosyltransferase: EHN06_18450.
* dGMP => Deoxyguanosine. dGMP + H2O <=> Deoxyguanosine + Orthophosphate (R01968, EC 3.1.3.5, 3.1.3.89). Catalysed by 5'/3'-nucleotidase: surE; 5'-deoxynucleotidase: EHN06_01105.
* Guanine => GMP. GMP + Diphosphate <=> Guanine + 5-Phospho-alpha-D-ribose 1-diphosphate (R01229, EC 2.4.2.8). Catalysed by hypoxanthine phosphoribosyltransferase: EHN06_18450.
* dGMP <=> dGDP. ATP + dGMP <=> ADP + dGDP (R02090, EC 2.7.4.8). Catalysed by guanylate kinase: EHN06_03550.
* CMP => Cytosine. CMP + H2O <=> Cytosine + D-Ribose 5-phosphate (R00510, EC 3.2.2.10). Catalysed by pyrimidine/purine-5'-nucleotide nucleosidase: EHN06_18715.
* Uracil => UMP. UMP + Diphosphate <=> Uracil + 5-Phospho-alpha-D-ribose 1-diphosphate (R00966, EC 2.4.2.9). Catalysed by uracil phosphoribosyltransferase: EHN06_13190; pyrimidine operon attenuation protein / uracil phosphoribosyltransferase: pyrR (EHN06_19335).
* UMP => Uridine. UMP + H2O <=> Uridine + Orthophosphate (R00963, EC 3.1.3.5). Catalysed by 5'/3'-nucleotidase: surE.
* UMP => Uracil. UMP + H2O <=> Uracil + D-Ribose 5-phosphate (R12955, EC 3.2.2.10). Catalysed by pyrimidine/purine-5'-nucleotide nucleosidase: EHN06_18715.
* Uridine <=> Uracil. Uridine + Orthophosphate <=> Uracil + alpha-D-Ribose 1-phosphate (R01876, EC 2.4.2.2). Catalysed by purine/pyrimidine-nucleoside phosphorylase: EHN06_14845.
* CMP => Cytidine. CMP + H2O <=> Cytidine + Orthophosphate (R00511, EC 3.1.3.5). Catalysed by 5'/3'-nucleotidase: surE.
* CMP <=> CDP. ATP + CMP <=> ADP + CDP (R00512, EC 2.7.4.25). Catalysed by CMP/dCMP kinase: EHN06_08440.
* Cytidine <=> Cytosine. Cytidine + Orthophosphate <=> Cytosine + alpha-D-Ribose 1-phosphate (R02296, EC 2.4.2.2). Catalysed by purine/pyrimidine-nucleoside phosphorylase: EHN06_14845.
* dUMP => dUDP. ATP + dUMP <=> ADP + dUDP (R02098, EC 2.7.4.9). Catalysed by dTMP kinase: EHN06_12710.
* dUMP => Deoxyuridine. dUMP + H2O <=> Deoxyuridine + Orthophosphate (R02102, EC 3.1.3.5, 3.1.3.89). Catalysed by 5'/3'-nucleotidase: surE; 5'-deoxynucleotidase: EHN06_01105.
* dCMP => Deoxycytidine. dCMP + H2O <=> Deoxycytidine + Orthophosphate (R01664, EC 3.1.3.5, 3.1.3.89). Catalysed by 5'/3'-nucleotidase: surE; 5'-deoxynucleotidase: EHN06_01105.
* dCMP <=> dCDP. ATP + dCMP <=> ADP + dCDP (R01665, EC 2.7.4.25). Catalysed by CMP/dCMP kinase: EHN06_08440.
* dCTP => dUTP. dCTP + H2O <=> dUTP + Ammonia (R02325, EC 3.5.4.13). Catalysed by dCTP deaminase: EHN06_08125.
* dTMP => Thymidine. dTMP + H2O <=> Thymidine + Orthophosphate (R01569, EC 3.1.3.5, 3.1.3.89). Catalysed by 5'/3'-nucleotidase: surE; 5'-deoxynucleotidase: EHN06_01105.
* dTMP => Thymine. dTMP + H2O <=> Thymine + 2-Deoxy-D-ribose 1-phosphate (R12956, EC 3.2.2.10). Catalysed by pyrimidine/purine-5'-nucleotide nucleosidase: EHN06_18715.
* Thymidine <=> Thymine. Thymidine + Orthophosphate <=> Thymine + 2-Deoxy-D-ribose 1-phosphate (R01570, EC 2.4.2.2). Catalysed by purine/pyrimidine-nucleoside phosphorylase: EHN06_14845.
* dTTP => dTMP. dTTP + H2O <=> dTMP + Diphosphate (R11323, EC 3.6.1.9, 3.6.1.-). Catalysed by nucleoside triphosphate diphosphatase: EHN06_05765; nucleoside triphosphate pyrophosphatase: EHN06_14165.
* Adenosine <=> Adenine. Adenosine + Orthophosphate <=> Adenine + alpha-D-Ribose 1-phosphate (R01561, EC 2.4.2.1). Catalysed by purine-nucleoside/S-methyl-5'-thioadenosine phosphorylase / adenosine deaminase: pgeF; purine/pyrimidine-nucleoside phosphorylase: EHN06_14845.
* Xanthine => Xanthosine 5'-phosphate. Xanthosine 5'-phosphate + Diphosphate <=> Xanthine + 5-Phospho-alpha-D-ribose 1-diphosphate (R02142, EC 2.4.2.8). Catalysed by hypoxanthine phosphoribosyltransferase: EHN06_18450.
* Xanthosine 5'-phosphate => Xanthosine. Xanthosine 5'-phosphate + H2O <=> Xanthosine + Orthophosphate (R02719, EC 3.1.3.5). Catalysed by 5'/3'-nucleotidase: surE.
* Xanthosine <=> Xanthine. Xanthosine + Orthophosphate <=> Xanthine + alpha-D-Ribose 1-phosphate (R02297, EC 2.4.2.1). Catalysed by purine/pyrimidine-nucleoside phosphorylase: EHN06_14845.
* ATP => AMP. ATP + H2O <=> AMP + Diphosphate (R00087, EC 3.6.1.9). Catalysed by nucleoside triphosphate diphosphatase: EHN06_05765.
* GTP => GMP. GTP + H2O <=> GMP + Diphosphate (R00426, EC 3.6.1.9). Catalysed by nucleoside triphosphate diphosphatase: EHN06_05765.
* UTP => UMP. UTP + H2O <=> UMP + Diphosphate (R00662, EC 3.6.1.9, 3.6.1.-). Catalysed by nucleoside triphosphate diphosphatase: EHN06_05765; nucleoside triphosphate pyrophosphatase: EHN06_14165.
* CTP => CMP. CTP + H2O <=> CMP + Diphosphate (R00515, EC 3.6.1.9, 3.6.1.-). Catalysed by nucleoside triphosphate diphosphatase: EHN06_05765; nucleoside triphosphate pyrophosphatase: EHN06_14165.
* XTP => Xanthosine 5'-phosphate. XTP + H2O <=> Xanthosine 5'-phosphate + Diphosphate (R02720, EC 3.6.1.66). Catalysed by XTP/dITP diphosphohydrolase: rdgB (EHN06_03450).
* dIDP <=> dITP. ATP + dIDP <=> ADP + dITP (R03530, EC 2.7.4.6). Catalysed by nucleoside-diphosphate kinase: EHN06_09220.
* dITP => 2'-Deoxyinosine 5'-phosphate. dITP + H2O <=> 2'-Deoxyinosine 5'-phosphate + Diphosphate (R03531, EC 3.6.1.66). Catalysed by XTP/dITP diphosphohydrolase: rdgB.
* 2'-Deoxyinosine 5'-phosphate => Deoxyinosine. 2'-Deoxyinosine 5'-phosphate + H2O <=> Deoxyinosine + Orthophosphate (R12958, EC 3.1.3.5, 3.1.3.89). Catalysed by 5'/3'-nucleotidase: surE; 5'-deoxynucleotidase: EHN06_01105.
* IDP <=> ITP. ATP + IDP <=> ADP + ITP (R00722, EC 2.7.4.6). Catalysed by nucleoside-diphosphate kinase: EHN06_09220.
* dAMP <=> dADP. ATP + dAMP <=> ADP + dADP (R01547, EC 2.7.4.3). Catalysed by adenylate kinase: EHN06_05790.
* dAMP => Deoxyadenosine. dAMP + H2O <=> Deoxyadenosine + Orthophosphate (R02088, EC 3.1.3.5, 3.1.3.89). Catalysed by 5'/3'-nucleotidase: surE; 5'-deoxynucleotidase: EHN06_01105.

Modules complete in this genome:
* Adenine ribonucleotide biosynthesis, IMP => ADP,ATP (M00049)
* Guanine ribonucleotide biosynthesis, IMP => GDP,GTP (M00050)
* Pyrimidine ribonucleotide biosynthesis, UMP => UDP/UTP,CDP/CTP (M00052)
* Deoxyribonucleotide biosynthesis, ADP/GDP/CDP/UDP => dATP/dGTP/dCTP/dUTP (M00053)
* Pyrimidine deoxyribonucleotide biosynthesis, UDP => dTTP (M00938)
